Metabolite Repair in an organism or community that the file does not name
Subsystem of carve_LBmedium_gram_Btheta (inestm28/BioinformaticsDissertation2022), a genome-scale metabolic model of an organism or community that the file does not name. It holds 8 reactions and 2 genes.
The model file names no subsystems; reactions are grouped by the subsystem or pathway that their identifiers have in BiGG, VMH, KEGG or MetaCyc, so a group may be only a fragment of its pathway.

1. NADH hydratase
   H2O + NADH -> (R)-NADHX  (cytosol)
   Genes: WP_008759940.1 (can also be spontaneous)

2. NADHX epimerase
   Adenosine 5'-(3-{5-[(2S)-5-carbamoyl-2-hydroxy-3,4-dihydropyridin-1-yl]-5-deoxy-?-D-ribofuranosyl} dihydrogen diphosphate) <-> (R)-NADHX  (cytosol)
   Genes: WP_011109230.1

3. NADH hydratase
   H2O + NADH -> Adenosine 5'-(3-{5-[(2S)-5-carbamoyl-2-hydroxy-3,4-dihydropyridin-1-yl]-5-deoxy-?-D-ribofuranosyl} dihydrogen diphosphate)  (cytosol)
   Genes: WP_008759940.1 (can also be spontaneous)

4. NADHX dehydratase
   ADP + Adenosine 5'-(3-{5-[(2S)-5-carbamoyl-2-hydroxy-3,4-dihydropyridin-1-yl]-5-deoxy-?-D-ribofuranosyl} dihydrogen diphosphate) -> AMP + H+ + NADH + Phosphate  (cytosol)
   Genes: WP_011109230.1

5. NADPH hydratase
   H2O + NADPH -> (R)-NADPHX  (cytosol)
   Genes: WP_008759940.1 (can also be spontaneous)

6. NADPHX epimerase
   (R)-NADPHX <-> (S)-NADPHX  (cytosol)
   Genes: WP_011109230.1

7. NADPHX dehydratase
   ADP + (S)-NADPHX -> AMP + H+ + NADPH + Phosphate  (cytosol)
   Genes: WP_011109230.1

8. NADPH hydratase
   H2O + NADPH -> (S)-NADPHX  (cytosol)
   Genes: WP_008759940.1 (can also be spontaneous)

Genes: WP_008759940.1, WP_011109230.1